One subsystem of AGORA2 Escherichia coli BCE011 MS 01, a genome-scale metabolic model of Escherichia coli BCE011 MS 01, version 2.01: 22 reactions and 35 genes.

1. Aminoacetone:Oxygen Oxidoreductase (Deaminating) (Flavin-Containing), EC 1.4.3.21, 1.4.3.4, 1.4.3.6
   ammonioacetone + H2O + O2 -> Hydrogen peroxide + methylglyoxal + Ammonium  (cytosol)
   Genes: ECBCE011MS01_RS07020

2. O3-acetyl-L-serine:pyrazole 1-(2-amino-2-carboxyethyl)transferase
   O-Acetyl-L-serine + Pyrazole <-> Acetate + beta-Pyrazol-1-ylalanine + H+  (cytosol)
   Genes: WP_001413050.1

3. aspartate kinase, irreversible
   L-aspartate + ATP -> 4-Phospho-L-aspartate + ADP  (cytosol)
   Genes: 1116114.3.4074.peg or 1116114.3.4151.peg or 1116114.3.4584.peg

4. aspartate-semialdehyde dehydrogenase, EC 1.2.1.11
   L-Aspartate 4-semialdehyde + NADP+ + phosphate <-> 4-Phospho-L-aspartate + H+ + NADPH  (cytosol)
   Genes: 1116114.3.3576_2.peg

5. choline dehydrogenase, EC 1.1.1.-, 1.1.1.1
   Choline + NAD+ -> betaine aldehyde + H+ + NADH  (cytosol)
   Genes: ECBCE011MS01_RS01660 or (ECBCE011MS01_RS06360 or ECBCE011MS01_RS07425 or WP_000741518.1 or ECBCE011MS01_RS22425 or ECBCE011MS01_RS18945 or WP_001058802.1 or ECBCE011MS01_RS01750)

6. betaine-aldehyde dehydrogenase, EC 1.2.1.8
   betaine aldehyde + H2O + NAD+ -> glycine betaine + 2 H+ + NADH  (cytosol)
   Genes: ECBCE011MS01_RS01665

7. betaine-aldehyde dehydrogenase, EC 1.2.1.8
   betaine aldehyde + H2O + NADP+ -> glycine betaine + 2 H+ + NADPH  (cytosol)
   Genes: ECBCE011MS01_RS01665

8. homoserine dehydrogenase (NADH), EC 1.1.1.3
   L-homoserine + NAD+ <-> L-Aspartate 4-semialdehyde + H+ + NADH  (cytosol)
   Genes: 1116114.3.4074_1.peg or 1116114.3.4584_1.peg

9. homoserine dehydrogenase (NADPH), EC 1.1.1.3
   L-homoserine + NADP+ <-> L-Aspartate 4-semialdehyde + H+ + NADPH  (cytosol)
   Genes: 1116114.3.4074.peg or 1116114.3.4584.peg

10. homoserine kinase, EC 2.7.1.39
   ATP + L-homoserine -> ADP + H+ + O-phosphonato-L-homoserine(2-)  (cytosol)
   Genes: 1116114.3.4585_6.peg

11. Threonine Synthase, EC 4.2.3.1
   H2O + O-phosphonato-L-homoserine(2-) -> phosphate + L-threonine  (cytosol)
   Genes: 1116114.3.4586.peg

12. Threonine aldolase
   L-threonine -> Acetaldehyde + Glycine  (cytosol)
   Genes: 1116114.3.883.peg

13. glycine-cleavage complex, EC 1.4.4.2
   Glycine + H+ + Lipoylprotein -> S-Aminomethyldihydrolipoylprotein + CO2  (cytosol)
   Genes: ECBCE011MS01_RS14960

14. glycine cleavage complex, EC 2.1.2.10
   S-Aminomethyldihydrolipoylprotein + 5,6,7,8-Tetrahydrofolate -> Dihydrolipolprotein + 5,10-Methylenetetrahydrofolate + Ammonium  (cytosol)
   Genes: (ECBCE011MS01_RS14965 and ECBCE011MS01_RS14970) or (WP_001028612.1 or ECBCE011MS01_RS12925)

15. glycine-cleavage complex, EC 1.8.1.4
   Dihydrolipolprotein + NAD+ -> H+ + Lipoylprotein + NADH  (cytosol)
   Genes: ECBCE011MS01_RS00530 or (ECBCE011MS01_RS14960 and ECBCE011MS01_RS14965) or unknown genes and ECBCE011MS01_RS14965)

16. Glycine Hydroxymethyltransferase, Reversible, EC 2.1.2.1
   L-serine + 5,6,7,8-Tetrahydrofolate <-> Glycine + H2O + 5,10-Methylenetetrahydrofolate  (cytosol)
   Genes: 1116114.3.2609.peg

17. glycine C-acetyltransferase, EC 2.3.1.29
   Acetyl-CoA + Glycine <-> L-2-amino-3-oxobutanoic acid + CoA  (cytosol)
   Genes: 1116114.3.3117_5.peg or 1116114.3.3761_4.peg

18. L-threonine dehydrogenase, EC 1.1.1.103
   NAD+ + L-threonine -> L-2-amino-3-oxobutanoic acid + H+ + NADH  (cytosol)
   Genes: 1116114.3.3760.peg

19. L-Threonine Deaminase, EC 4.3.1.19
   L-threonine -> 2-Oxobutanoate + Ammonium  (cytosol)
   Genes: 1116114.3.3901_3.peg

20. Phosphoserine Transaminase, EC 2.6.1.52
   3-phosphonatooxypyruvate(3-) + L-glutamate -> 2-Oxoglutarate + O-Phospho-L-serine  (cytosol)
   Genes: 1116114.3.922_2.peg

21. Phosphoserine Phosphatase (L-Serine), EC 3.1.3.3
   H2O + O-Phospho-L-serine -> phosphate + L-serine  (cytosol)
   Genes: 1116114.3.4567_4.peg

22. d_Serine deaminase, EC 4.3.1.18
   D-serine -> Ammonium + Pyruvate  (cytosol)
   Genes: ECBCE011MS01_RS12265 or WP_000426427.1

Genes: ECBCE011MS01_RS07020, WP_001413050.1, 1116114.3.3576_2.peg, 1116114.3.4074.peg, 1116114.3.4151.peg, 1116114.3.4584.peg, ECBCE011MS01_RS01665, ECBCE011MS01_RS01660, ECBCE011MS01_RS06360, ECBCE011MS01_RS07425, WP_000741518.1, ECBCE011MS01_RS22425, ECBCE011MS01_RS18945, WP_001058802.1, ECBCE011MS01_RS01750, ECBCE011MS01_RS14960, ECBCE011MS01_RS14965, ECBCE011MS01_RS14970, WP_001028612.1, ECBCE011MS01_RS12925, ECBCE011MS01_RS00530, 1116114.3.2609.peg, 1116114.3.3117_5.peg, 1116114.3.3761_4.peg, 1116114.3.4074_1.peg, 1116114.3.4584_1.peg, 1116114.3.4585_6.peg, 1116114.3.922_2.peg, 1116114.3.4567_4.peg, ECBCE011MS01_RS12265, WP_000426427.1, 1116114.3.883.peg, 1116114.3.3760.peg, 1116114.3.3901_3.peg, 1116114.3.4586.peg

Subsystem: Glycine, serine, alanine, and threonine metabolism